One subsystem of Enterobacter-Hormaechei (paromita98/RECONSTRUCTION-OF-GENOME-SCALE-METABOLIC-MODEL), a genome-scale metabolic model of Enterobacter hormaechei: 3 reactions and 1 gene.

- H2O + (R)-Prunasin → D-Glucose + Mandelonitrile in the cytosol. (R)-Prunasin beta-D-glucohydrolase (EC 3.2.1.118), encoded by NZ_CP035385_1_375779_375006.
- H2O + (R)-Prunasin → beta-D-Glucose + Mandelonitrile in the cytosol. (R)-Prunasin beta-D-glucohydrolase (EC 3.2.1.118), encoded by NZ_CP035385_1_375779_375006.
- H2O + (R)-Prunasin → Mandelonitrile + ALPHA-D-GLUCOSE in the cytosol. (R)-Prunasin beta-D-glucohydrolase (EC 3.2.1.118), encoded by NZ_CP035385_1_375779_375006.

Subsystem: amygdalin and prunasin degradation